A KEGG organism pathway
Organism: Stakelama tenebrarum (Prokaryotes > Bacteria > Alphaproteobacteria > Stakelama) (part 1 of 2)
Projected from a reference pathway through KEGG orthologs, so not all of it need apply to this organism.

Reaction sequence 1:
Step 1: Cob(II)yrinate a,c diamide => Adenosyl cobyrinate a,c diamide. 2 ATP + 2 Cob(II)yrinate a,c diamide + [Reduced NADPH---hemoprotein reductase] <=> 2 Triphosphate + 2 Adenosyl cobyrinate a,c diamide + [Oxidized NADPH---hemoprotein reductase] (R12184, EC 2.5.1.17). Catalysed by cob(I)alamin adenosyltransferase: G5C33_18955; cob(I)alamin adenosyltransferase: cobO (G5C33_04215).
Step 2: Adenosyl cobyrinate a,c diamide => Adenosyl cobyrinate hexaamide. Adenosyl cobyrinate a,c diamide + 4 L-Glutamine + 4 ATP + 4 H2O <=> Adenosyl cobyrinate hexaamide + 4 L-Glutamate + 4 Orthophosphate + 4 ADP (R05225, EC 6.3.5.10). Catalysed by adenosylcobyric acid synthase: G5C33_04170.
Step 3: Adenosyl cobyrinate hexaamide => Adenosyl cobinamide. ATP + Adenosyl cobyrinate hexaamide + (R)-1-Aminopropan-2-ol <=> ADP + Orthophosphate + Adenosyl cobinamide (R07302, EC 6.3.1.10). Catalysed by cobalamin biosynthesis protein CobC: G5C33_04180; adenosylcobinamide-phosphate synthase: cobD (G5C33_04175).
Step 4: Adenosyl cobinamide => Adenosyl cobinamide phosphate. Adenosyl cobinamide + ATP <=> Adenosyl cobinamide phosphate + ADP (R05221, EC 2.7.1.156). Catalysed by adenosylcobinamide kinase / adenosylcobinamide-phosphate guanylyltransferase: cobU (G5C33_04165). Alternatively: Adenosyl cobinamide + GTP <=> Adenosyl cobinamide phosphate + GDP (R06558, EC 2.7.1.156). Catalysed by adenosylcobinamide kinase / adenosylcobinamide-phosphate guanylyltransferase: cobU.
Alternative to steps 3-4: Adenosyl cobyrinate hexaamide => Adenosyl cobinamide phosphate. Adenosyl cobyrinate hexaamide + D-1-Aminopropan-2-ol O-phosphate + ATP <=> Adenosyl cobinamide phosphate + ADP + Orthophosphate (R06529, EC 6.3.1.10). Catalysed by cobalamin biosynthesis protein CobC: G5C33_04180; adenosylcobinamide-phosphate synthase: cobD.
Step 5: Adenosyl cobinamide phosphate => Adenosine-GDP-cobinamide. Adenosyl cobinamide phosphate + GTP <=> Adenosine-GDP-cobinamide + Diphosphate (R05222, EC 2.7.7.62). Catalysed by adenosylcobinamide kinase / adenosylcobinamide-phosphate guanylyltransferase: cobU.
Step 6: New starting compound: Dimethylbenzimidazole => N1-(5-Phospho-alpha-D-ribosyl)-5,6-dimethylbenzimidazole. Nicotinate D-ribonucleotide + Dimethylbenzimidazole <=> Nicotinate + N1-(5-Phospho-alpha-D-ribosyl)-5,6-dimethylbenzimidazole + H+ (R04148, EC 2.4.2.21). Catalysed by nicotinate-nucleotide--dimethylbenzimidazole phosphoribosyltransferase: cobT (G5C33_04195).
Step 7: N1-(5-Phospho-alpha-D-ribosyl)-5,6-dimethylbenzimidazole => alpha-Ribazole. N1-(5-Phospho-alpha-D-ribosyl)-5,6-dimethylbenzimidazole + H2O <=> alpha-Ribazole + Orthophosphate (R04594, EC 3.1.3.73). Catalysed by alpha-ribazole phosphatase: G5C33_04190.
Step 8: Adenosine-GDP-cobinamide + alpha-Ribazole => Cobamide coenzyme. Cobamide coenzyme + GMP <=> Adenosine-GDP-cobinamide + alpha-Ribazole (R05223, EC 2.7.8.26). Catalysed by adenosylcobinamide-GDP ribazoletransferase: G5C33_04185.

Reaction sequence 2 (genes listed for only part of it):
Step 1: GTP => Formamidopyrimidine nucleoside triphosphate. GTP + H2O <=> Formamidopyrimidine nucleoside triphosphate (R00428, EC 3.5.4.16). Catalysed by GTP cyclohydrolase IA: folE (G5C33_15215).
Step 2: Formamidopyrimidine nucleoside triphosphate => 2,5-Diaminopyrimidine nucleoside triphosphate. Formamidopyrimidine nucleoside triphosphate + H2O <=> 2,5-Diaminopyrimidine nucleoside triphosphate + Formate (R05046, EC 3.5.4.16). Catalysed by GTP cyclohydrolase IA: folE.
Step 3: 2,5-Diaminopyrimidine nucleoside triphosphate <=> 2,5-Diamino-6-(5'-triphosphoryl-3',4'-trihydroxy-2'-oxopentyl)-amino-4-oxopyrimidine (R05048, EC 3.5.4.16). Catalysed by GTP cyclohydrolase IA: folE.
Step 4: 2,5-Diamino-6-(5'-triphosphoryl-3',4'-trihydroxy-2'-oxopentyl)-amino-4-oxopyrimidine => 7,8-Dihydroneopterin 3'-triphosphate. 7,8-Dihydroneopterin 3'-triphosphate + H2O <=> 2,5-Diamino-6-(5'-triphosphoryl-3',4'-trihydroxy-2'-oxopentyl)-amino-4-oxopyrimidine (R04639, EC 3.5.4.16). Catalysed by GTP cyclohydrolase IA: folE.
Step 5: 7,8-Dihydroneopterin 3'-triphosphate => Dihydroneopterin phosphate. Reaction R04638. No gene is listed for this step.
Step 6: Dihydroneopterin phosphate => 7,8-Dihydroneopterin. Reaction R04621. No gene is listed for this step.
Alternative to steps 5-6: 7,8-Dihydroneopterin 3'-triphosphate => 7,8-Dihydroneopterin. 7,8-Dihydroneopterin 3'-triphosphate + 3 H2O <=> 7,8-Dihydroneopterin + 3 Orthophosphate (R04620, EC 3.1.3.1). Catalysed by alkaline phosphatase D: G5C33_00005.
Step 7: 7,8-Dihydroneopterin => 6-(Hydroxymethyl)-7,8-dihydropterin. 7,8-Dihydroneopterin <=> Glycolaldehyde + 6-(Hydroxymethyl)-7,8-dihydropterin (R03504, EC 4.1.2.25). Catalysed by 7,8-dihydroneopterin aldolase/epimerase/oxygenase: G5C33_08990, G5C33_15225.
Step 8: 6-(Hydroxymethyl)-7,8-dihydropterin => 6-Hydroxymethyl-7,8-dihydropterin diphosphate. ATP + 6-(Hydroxymethyl)-7,8-dihydropterin <=> AMP + 6-Hydroxymethyl-7,8-dihydropterin diphosphate (R03503, EC 2.7.6.3). Catalysed by 2-amino-4-hydroxy-6-hydroxymethyldihydropteridine diphosphokinase: folK (G5C33_17650).
Step 9: From the product of step 7: 6-(Hydroxymethyl)-7,8-dihydropterin => Dihydropteroate. 6-(Hydroxymethyl)-7,8-dihydropterin + 4-Aminobenzoate <=> Dihydropteroate + H2O (R03066, EC 2.5.1.15). Catalysed by dihydropteroate synthase: folP (G5C33_18630).
Step 10: From the product of step 8: 6-Hydroxymethyl-7,8-dihydropterin diphosphate => Dihydropteroate. 6-Hydroxymethyl-7,8-dihydropterin diphosphate + 4-Aminobenzoate <=> Diphosphate + Dihydropteroate (R03067, EC 2.5.1.15). Catalysed by dihydropteroate synthase: folP.
Step 11: Dihydropteroate => Dihydrofolate. ATP + Dihydropteroate + L-Glutamate <=> ADP + Orthophosphate + Dihydrofolate (R02237, EC 6.3.2.12, 6.3.2.17). Catalysed by dihydrofolate synthase / folylpolyglutamate synthase: G5C33_11450.
Step 12: Dihydrofolate <=> Tetrahydrofolate. Tetrahydrofolate + NAD+ <=> Dihydrofolate + NADH + H+ (R00936, EC 1.5.1.3). Catalysed by dihydrofolate reductase: G5C33_00465. Alternatively: Tetrahydrofolate + NADP+ <=> Dihydrofolate + NADPH + H+ (R00939, EC 1.5.1.3). Catalysed by dihydrofolate reductase: G5C33_00465.

Reaction sequence 3:
Step 1: UMP <=> UDP. ATP + UMP <=> ADP + UDP (R00158, EC 2.7.4.22). Catalysed by uridylate kinase: G5C33_11160.
Step 2: UDP <=> UTP. ATP + UDP <=> ADP + UTP (R00156, EC 2.7.4.6). Catalysed by nucleoside-diphosphate kinase: ndk (G5C33_12695).
Step 3: UTP => CTP. ATP + UTP + Ammonia <=> ADP + Orthophosphate + CTP (R00571, EC 6.3.4.2). Catalysed by CTP synthase: G5C33_11605. Alternatively: ATP + UTP + L-Glutamine + H2O <=> ADP + Orthophosphate + CTP + L-Glutamate (R00573, EC 6.3.4.2). Catalysed by CTP synthase: G5C33_11605.
Step 4: CTP <=> CDP. ATP + CDP <=> ADP + CTP (R00570, EC 2.7.4.6). Catalysed by nucleoside-diphosphate kinase: ndk.

Reaction sequence 4:
Step 1: L-Aspartate => Iminoaspartate. L-Aspartate + Oxygen <=> Iminoaspartate + Hydrogen peroxide (R00481, EC 1.4.3.16). Catalysed by L-aspartate oxidase: nadB (G5C33_01865).
Step 2: Iminoaspartate => Quinolinate. Quinolinate + 2 H2O + Orthophosphate <=> Iminoaspartate + Glycerone phosphate (R04292, EC 2.5.1.72). Catalysed by quinolinate synthase: nadA (G5C33_16345).
Step 3: Quinolinate => Nicotinate D-ribonucleotide. Nicotinate D-ribonucleotide + Diphosphate + CO2 <=> Quinolinate + 5-Phospho-alpha-D-ribose 1-diphosphate (R03348, EC 2.4.2.19). Catalysed by nicotinate-nucleotide pyrophosphorylase (carboxylating): nadC (G5C33_16335).
Step 4: Nicotinate D-ribonucleotide => Deamino-NAD+. ATP + Nicotinate D-ribonucleotide <=> Diphosphate + Deamino-NAD+ (R03005, EC 2.7.7.18). Catalysed by nicotinate-nucleotide adenylyltransferase: G5C33_00730.
Step 5: Deamino-NAD+ => NAD+. ATP + Deamino-NAD+ + L-Glutamine + H2O <=> AMP + Diphosphate + NAD+ + L-Glutamate (R00257, EC 6.3.5.1). Catalysed by NAD+ synthase (glutamine-hydrolysing): G5C33_08860.

Reaction sequence 5:
Step 1: Pantothenate => D-4'-Phosphopantothenate. ATP + Pantothenate <=> ADP + D-4'-Phosphopantothenate (R03018, EC 2.7.1.33). Catalysed by type III pantothenate kinase: G5C33_12380.
Step 2: D-4'-Phosphopantothenate => (R)-4'-Phosphopantothenoyl-L-cysteine. CTP + D-4'-Phosphopantothenate + L-Cysteine <=> CMP + Diphosphate + (R)-4'-Phosphopantothenoyl-L-cysteine (R04231, EC 6.3.2.5). Catalysed by phosphopantothenoylcysteine decarboxylase / phosphopantothenate---cysteine ligase: coaBC (G5C33_07000).
Step 3: (R)-4'-Phosphopantothenoyl-L-cysteine => Pantetheine 4'-phosphate. (R)-4'-Phosphopantothenoyl-L-cysteine <=> Pantetheine 4'-phosphate + CO2 (R03269, EC 4.1.1.36). Catalysed by phosphopantothenoylcysteine decarboxylase / phosphopantothenate---cysteine ligase: coaBC.
Step 4: Pantetheine 4'-phosphate => Dephospho-CoA. ATP + Pantetheine 4'-phosphate <=> Diphosphate + Dephospho-CoA (R03035, EC 2.7.7.3). Catalysed by pantetheine-phosphate adenylyltransferase: coaD (G5C33_15970).
Step 5: Dephospho-CoA => CoA. ATP + Dephospho-CoA <=> ADP + CoA (R00130, EC 2.7.1.24). Catalysed by dephospho-CoA kinase: G5C33_01160.

Reaction sequence 6:
Step 1: Pimeloyl-[acyl-carrier protein] => 8-Amino-7-oxononanoate. Pimeloyl-[acyl-carrier protein] + L-Alanine <=> 8-Amino-7-oxononanoate + Acyl-carrier protein + CO2 (R10124, EC 2.3.1.47). Catalysed by 8-amino-7-oxononanoate synthase: G5C33_13530.
Step 2: New starting compound: Pimeloyl-CoA => 8-Amino-7-oxononanoate. Pimeloyl-CoA + L-Alanine <=> 8-Amino-7-oxononanoate + CoA + CO2 (R03210, EC 2.3.1.47). Catalysed by 8-amino-7-oxononanoate synthase: G5C33_13530.
Step 3: 8-Amino-7-oxononanoate => 7,8-Diaminononanoate. S-Adenosyl-L-methionine + 8-Amino-7-oxononanoate <=> S-Adenosyl-4-methylthio-2-oxobutanoate + 7,8-Diaminononanoate (R03231, EC 2.6.1.62). Catalysed by adenosylmethionine---8-amino-7-oxononanoate aminotransferase: G5C33_13520.
Step 4: 7,8-Diaminononanoate => Dethiobiotin. ATP + 7,8-Diaminononanoate + CO2 <=> ADP + Orthophosphate + Dethiobiotin (R03182, EC 6.3.3.3). Catalysed by dethiobiotin synthetase: bioD (G5C33_13525).
Step 5: Dethiobiotin => Biotin. Dethiobiotin + Sulfur donor + 2 S-Adenosyl-L-methionine + 2 e- + 2 H+ <=> Biotin + 2 L-Methionine + 2 5'-Deoxyadenosine (R01078, EC 2.8.1.6). Catalysed by biotin synthase: bioB (G5C33_10690).

Reaction sequence 7:
Step 1: GTP => (8S)-3',8-Cyclo-7,8-dihydroguanosine 5'-triphosphate. GTP + S-Adenosyl-L-methionine + Reduced acceptor <=> (8S)-3',8-Cyclo-7,8-dihydroguanosine 5'-triphosphate + 5'-Deoxyadenosine + L-Methionine + Acceptor (R09394, EC 4.1.99.22). Catalysed by GTP 3',8-cyclase: moaA (G5C33_10310).
Step 2: (8S)-3',8-Cyclo-7,8-dihydroguanosine 5'-triphosphate => Precursor Z. (8S)-3',8-Cyclo-7,8-dihydroguanosine 5'-triphosphate + H2O <=> Precursor Z + Diphosphate (R11372, EC 4.6.1.17). Catalysed by cyclic pyranopterin monophosphate synthase: moaC (G5C33_12005).
Step 3: Precursor Z => Molybdopterin. Precursor Z + 2 Thiocarboxy-[sulfur-carrier protein] <=> Molybdopterin + 2 Sulfur-carrier protein (R09395, EC 2.8.1.12). Catalysed by molybdopterin synthase catalytic subunit: G5C33_06470.
Step 4: Molybdopterin => Adenylated molybdopterin. ATP + Molybdopterin <=> Diphosphate + Adenylated molybdopterin (R09726, EC 2.7.7.75). Catalysed by molybdopterin adenylyltransferase: moaB (G5C33_11540).
Step 5: Adenylated molybdopterin => Molybdoenzyme molybdenum cofactor. Adenylated molybdopterin + Molybdate <=> Molybdoenzyme molybdenum cofactor + AMP + H2O (R09735, EC 2.10.1.1). Catalysed by molybdopterin molybdotransferase: G5C33_12020.

Reaction sequence 8:
Step 1: IMP => N6-(1,2-Dicarboxyethyl)-AMP. GTP + IMP + L-Aspartate <=> GDP + Orthophosphate + N6-(1,2-Dicarboxyethyl)-AMP (R01135, EC 6.3.4.4). Catalysed by adenylosuccinate synthase: G5C33_03335.
Step 2: N6-(1,2-Dicarboxyethyl)-AMP => AMP. N6-(1,2-Dicarboxyethyl)-AMP <=> Fumarate + AMP (R01083, EC 4.3.2.2). Catalysed by adenylosuccinate lyase: G5C33_05090.
Step 3: AMP => ADP. ATP + AMP <=> 2 ADP (R00127, EC 2.7.4.3). Catalysed by adenylate kinase: G5C33_16655.
Step 4: ADP => ATP. ATP + NDP <=> ADP + Nucleoside triphosphate (R00331, EC 2.7.4.6). Catalysed by nucleoside-diphosphate kinase: ndk.

Reaction sequence 9:
Step 1: Octanoyl-[acp] => [Lipoyl-carrier protein E2]-N6-octanoyl-L-lysine. Octanoyl-[acp] + Lipoyl-carrier protein E2 <=> [Lipoyl-carrier protein E2]-N6-octanoyl-L-lysine + Acyl-carrier protein (R12427, EC 2.3.1.181). Catalysed by lipoyl(octanoyl) transferase: lipB (G5C33_04505).
Step 2: [Lipoyl-carrier protein E2]-N6-octanoyl-L-lysine => Enzyme N6-(dihydrolipoyl)lysine. [Lipoyl-carrier protein E2]-N6-octanoyl-L-lysine + [Fe-S] cluster scaffold protein carrying a [4Fe-4S]2+ cluster + 2 S-Adenosyl-L-methionine + 2 Reduced [2Fe-2S] ferredoxin + 8 H+ <=> Enzyme N6-(dihydrolipoyl)lysine + [Fe-S] cluster scaffold protein + 2 Hydrogen sulfide + 4 Fe2+ + 2 L-Methionine + 2 5'-Deoxyadenosine + 2 Oxidized [2Fe-2S] ferredoxin (R12423, EC 2.8.1.8). Catalysed by lipoyl synthase: lipA (G5C33_11325).
Step 3: From the substrate of step 1: Octanoyl-[acp] => [Glycine cleavage system H]-N6-octanoyl-L-lysine. Octanoyl-[acp] + Glycine cleavage system H <=> [Glycine cleavage system H]-N6-octanoyl-L-lysine + Acyl-carrier protein (R12428, EC 2.3.1.181). Catalysed by lipoyl(octanoyl) transferase: lipB.
Step 4: [Glycine cleavage system H]-N6-octanoyl-L-lysine => Dihydrolipoylprotein. [Glycine cleavage system H]-N6-octanoyl-L-lysine + [Fe-S] cluster scaffold protein carrying a [4Fe-4S]2+ cluster + 2 S-Adenosyl-L-methionine + 2 Reduced [2Fe-2S] ferredoxin + 8 H+ <=> Dihydrolipoylprotein + [Fe-S] cluster scaffold protein + 2 Hydrogen sulfide + 4 Fe2+ + 2 L-Methionine + 2 5'-Deoxyadenosine + 2 Oxidized [2Fe-2S] ferredoxin (R12424, EC 2.8.1.8). Catalysed by lipoyl synthase: lipA.

Reaction sequence 10:
Step 1: L-Glutamate => gamma-L-Glutamyl-L-cysteine. ATP + L-Glutamate + L-Cysteine <=> ADP + Orthophosphate + gamma-L-Glutamyl-L-cysteine (R00894, EC 6.3.2.2). Catalysed by glutamate---cysteine ligase: G5C33_17275.
Step 2: gamma-L-Glutamyl-L-cysteine => Glutathione. ATP + gamma-L-Glutamyl-L-cysteine + Glycine <=> ADP + Orthophosphate + Glutathione (R00497, EC 6.3.2.3). Catalysed by glutathione synthase: gshB (G5C33_05330).

Reaction sequence 11 (genes listed for only part of it):
Step 1: L-Glutamate => L-Glutamyl-tRNA(Glu). tRNA(Glu) + L-Glutamate + ATP <=> L-Glutamyl-tRNA(Glu) + Diphosphate + AMP (R05578, EC 6.1.1.17). Catalysed by glutamyl-tRNA synthetase: G5C33_00930, G5C33_12035.
Step 2: L-Glutamyl-tRNA(Glu) => (S)-4-Amino-5-oxopentanoate. Reaction R04109. No gene is listed for this step.
Step 3: (S)-4-Amino-5-oxopentanoate => 5-Aminolevulinate. Reaction R02272. No gene is listed for this step.
Step 4: 5-Aminolevulinate => Porphobilinogen. 2 5-Aminolevulinate <=> Porphobilinogen + 2 H2O (R00036, EC 4.2.1.24). Catalysed by porphobilinogen synthase: hemB (G5C33_13130).
Step 5: Porphobilinogen => Hydroxymethylbilane. 4 Porphobilinogen + H2O <=> Hydroxymethylbilane + 4 Ammonia (R00084, EC 2.5.1.61). Catalysed by hydroxymethylbilane synthase: hemC (G5C33_01765).
Step 6: Hydroxymethylbilane => Uroporphyrinogen III. Hydroxymethylbilane <=> Uroporphyrinogen III + H2O (R03165, EC 4.2.1.75). Catalysed by uroporphyrinogen-III synthase: G5C33_01760.
Step 7: Uroporphyrinogen III => Coproporphyrinogen III. Uroporphyrinogen III <=> Coproporphyrinogen III + 4 CO2 (R03197, EC 4.1.1.37). Catalysed by uroporphyrinogen decarboxylase: G5C33_01180.
Step 8: Coproporphyrinogen III => Protoporphyrinogen IX. Coproporphyrinogen III + Oxygen <=> Protoporphyrinogen IX + 2 CO2 + 2 H2O (R03220, EC 1.3.3.3). Catalysed by coproporphyrinogen III oxidase: hemF (G5C33_04525). Alternatively: Coproporphyrinogen III + 2 S-Adenosyl-L-methionine <=> Protoporphyrinogen IX + 2 CO2 + 2 L-Methionine + 2 5'-Deoxyadenosine (R06895, EC 1.3.98.3). Catalysed by oxygen-independent coproporphyrinogen III oxidase: hemN (G5C33_18275).
Step 9: Protoporphyrinogen IX => Protoporphyrin. Protoporphyrinogen IX + 3 Acceptor <=> Protoporphyrin + 3 Reduced acceptor (R12605, EC 1.3.99.-). Catalysed by protoporphyrinogen IX oxidase: G5C33_01185.
Step 10: Protoporphyrin => Heme. Protoporphyrin + Fe2+ <=> Heme + 2 H+ (R00310, EC 4.98.1.1). Catalysed by protoporphyrin/coproporphyrin ferrochelatase: G5C33_19015.

Reaction sequence 12 (genes listed for only part of it):
Step 1: GTP => 2,5-Diamino-6-(5-phospho-D-ribosylamino)pyrimidin-4(3H)-one. GTP + 4 H2O <=> Formate + 2,5-Diamino-6-(5-phospho-D-ribosylamino)pyrimidin-4(3H)-one + 2 Orthophosphate (R00425, EC 3.5.4.25). Catalysed by GTP cyclohydrolase II: ribA (G5C33_01275); 3,4-dihydroxy 2-butanone 4-phosphate synthase / GTP cyclohydrolase II: ribB (G5C33_00905).
Step 2: 2,5-Diamino-6-(5-phospho-D-ribosylamino)pyrimidin-4(3H)-one => 5-Amino-6-(5'-phosphoribosylamino)uracil. 2,5-Diamino-6-(5-phospho-D-ribosylamino)pyrimidin-4(3H)-one + H2O <=> 5-Amino-6-(5'-phosphoribosylamino)uracil + Ammonia (R03459, EC 3.5.4.26). Catalysed by diaminohydroxyphosphoribosylaminopyrimidine deaminase / 5-amino-6-(5-phosphoribosylamino)uracil reductase: ribD (G5C33_00915).
Step 3: 5-Amino-6-(5'-phosphoribosylamino)uracil => 5-Amino-6-(5'-phospho-D-ribitylamino)uracil. 5-Amino-6-(5'-phospho-D-ribitylamino)uracil + NADP+ <=> 5-Amino-6-(5'-phosphoribosylamino)uracil + NADPH + H+ (R03458, EC 1.1.1.193). Catalysed by diaminohydroxyphosphoribosylaminopyrimidine deaminase / 5-amino-6-(5-phosphoribosylamino)uracil reductase: ribD.
Step 4: 5-Amino-6-(5'-phospho-D-ribitylamino)uracil => 5-Amino-6-(1-D-ribitylamino)uracil. Reaction R07280. No gene is listed for this step.
Step 5: New starting compound: D-Ribulose 5-phosphate => L-3,4-Dihydroxybutan-2-one 4-phosphate. D-Ribulose 5-phosphate <=> L-3,4-Dihydroxybutan-2-one 4-phosphate + Formate (R07281, EC 4.1.99.12). Catalysed by 3,4-dihydroxy 2-butanone 4-phosphate synthase / GTP cyclohydrolase II: ribB.
Step 6: 5-Amino-6-(1-D-ribitylamino)uracil + L-3,4-Dihydroxybutan-2-one 4-phosphate => 6,7-Dimethyl-8-(D-ribityl)lumazine. 5-Amino-6-(1-D-ribitylamino)uracil + L-3,4-Dihydroxybutan-2-one 4-phosphate <=> 6,7-Dimethyl-8-(D-ribityl)lumazine + 2 H2O + Orthophosphate (R04457, EC 2.5.1.78). Catalysed by 6,7-dimethyl-8-ribityllumazine synthase: G5C33_00900.
Step 7: 6,7-Dimethyl-8-(D-ribityl)lumazine => Riboflavin. 2 6,7-Dimethyl-8-(D-ribityl)lumazine <=> Riboflavin + 5-Amino-6-(1-D-ribitylamino)uracil (R00066, EC 2.5.1.9). Catalysed by riboflavin synthase: G5C33_00910.
Step 8: Riboflavin => FMN. ATP + Riboflavin <=> ADP + FMN (R00549, EC 2.7.1.26). Catalysed by riboflavin kinase / FMN adenylyltransferase: G5C33_00460.
Step 9: FMN => FAD. ATP + FMN <=> Diphosphate + FAD (R00161, EC 2.7.7.2). Catalysed by riboflavin kinase / FMN adenylyltransferase: G5C33_00460.

Reaction sequence 13 (genes listed for only part of it):
Step 1: Malonyl-[acyl-carrier protein] => Malonyl-[acp] methyl ester. Reaction R09543. No gene is listed for this step.
Step 2: Malonyl-[acp] methyl ester => 3-Ketoglutaryl-[acp] methyl ester. Malonyl-[acp] methyl ester + Malonyl-[acyl-carrier protein] <=> 3-Ketoglutaryl-[acp] methyl ester + CO2 + Acyl-carrier protein (R10115, EC 2.3.1.179). Catalysed by 3-oxoacyl-[acyl-carrier-protein] synthase II: fabF (G5C33_11660).
Step 3: 3-Ketoglutaryl-[acp] methyl ester => 3-Hydroxyglutaryl-[acp] methyl ester. 3-Ketoglutaryl-[acp] methyl ester + NADPH + H+ <=> 3-Hydroxyglutaryl-[acp] methyl ester + NADP+ (R10116, EC 1.1.1.100). Catalysed by 3-oxoacyl-[acyl-carrier protein] reductase: fabG (G5C33_11680), G5C33_13270, G5C33_18030.
Step 4: 3-Hydroxyglutaryl-[acp] methyl ester => Enoylglutaryl-[acp] methyl ester. 3-Hydroxyglutaryl-[acp] methyl ester <=> Enoylglutaryl-[acp] methyl ester + H2O (R10117, EC 4.2.1.59). Catalysed by 3-hydroxyacyl-[acyl-carrier-protein] dehydratase: fabZ (G5C33_11200).
Step 5: Enoylglutaryl-[acp] methyl ester => Glutaryl-[acp] methyl ester. Enoylglutaryl-[acp] methyl ester + NADPH + H+ <=> Glutaryl-[acp] methyl ester + NADP+ (R10118, EC 1.3.1.10). Catalysed by enoyl-[acyl-carrier protein] reductase I: fabI (G5C33_03305).
Step 6: Glutaryl-[acp] methyl ester => 3-Ketopimeloyl-[acp] methyl ester. Glutaryl-[acp] methyl ester + Malonyl-[acyl-carrier protein] <=> 3-Ketopimeloyl-[acp] methyl ester + CO2 + Acyl-carrier protein (R10119, EC 2.3.1.179). Catalysed by 3-oxoacyl-[acyl-carrier-protein] synthase II: fabF.

This pathway is Biosynthesis of cofactors - Stakelama tenebrarum.
KEGG pathway spzr01240
Class: Pathway map
